Metabolic pathways - Thermofilum adornatum 1505 (part 2 of 2)
KEGG pathway tcb01100
Organism: Thermofilum adornatum 1505 (Prokaryotes > Archaea > Thermoproteota > Thermofilum)
Genes are placed on KEGG's reference pathway by orthology. The organism may not use every step.

Further reactions:
GDP-4-dehydro-6-deoxy-D-mannose <=> GDP-4-amino-4,6-dideoxy-alpha-D-mannose. GDP-4-amino-4,6-dideoxy-alpha-D-mannose + 2-Oxoglutarate <=> GDP-4-dehydro-6-deoxy-D-mannose + L-Glutamate (R10460, EC 2.6.1.102). Catalysed by perosamine synthetase: TCARB_1378.
AMP <=> ADP. ATP + AMP <=> 2 ADP (R00127, EC 2.7.4.3). Catalysed by adenylate kinase: TCARB_1268, TCARB_1437, TCARB_1787; adenylate kinase: TCARB_1760.
UMP <=> UDP. ATP + UMP <=> ADP + UDP (R00158, EC 2.7.4.22). Catalysed by uridylate kinase: TCARB_1769.
1D-myo-Inositol 3-phosphate <=> myo-Inositol. 1D-myo-Inositol 3-phosphate + H2O <=> myo-Inositol + Orthophosphate (R01187, EC 3.1.3.25). Catalysed by myo-inositol-1(or 4)-monophosphatase: TCARB_1455.
(S)-1-Pyrroline-5-carboxylate <=> L-Proline. L-Proline + NADP+ <=> (S)-1-Pyrroline-5-carboxylate + NADPH + H+ (R01251, EC 1.5.1.2). Catalysed by pyrroline-5-carboxylate reductase: TCARB_1251.
3'-Phosphoadenylyl sulfate <=> Sulfite. Thioredoxin + 3'-Phosphoadenylyl sulfate <=> Thioredoxin disulfide + Sulfite + Adenosine 3',5'-bisphosphate (R02021, EC 1.8.4.8). Catalysed by phosphoadenosine phosphosulfate reductase: TCARB_0023.
UDP-alpha-D-galactose <=> UDP-glucose. UDP-glucose <=> UDP-alpha-D-galactose (R00291, EC 5.1.3.2). Catalysed by UDP-glucose 4-epimerase: TCARB_0484, TCARB_0883.
(S)-1-Pyrroline-5-carboxylate <=> L-Proline. L-Proline + NAD+ <=> (S)-1-Pyrroline-5-carboxylate + NADH + H+ (R01248, EC 1.5.1.2). Catalysed by pyrroline-5-carboxylate reductase: TCARB_1251.
GMP <=> Guanosine. GMP + H2O <=> Guanosine + Orthophosphate (R01227, EC 3.1.3.5, 3.1.3.-). Catalysed by 5'/3'-nucleotidase: TCARB_0338, TCARB_1411; GMP/IMP 5'-nucleotidase: TCARB_0459.
Phenylpyruvate <=> L-Phenylalanine. L-Phenylalanine + 2-Oxoglutarate <=> Phenylpyruvate + L-Glutamate (R00694, EC 2.6.1.1). Catalysed by aspartate aminotransferase: TCARB_1351, TCARB_1512.
4-Aminobutanoate <=> Succinate semialdehyde. 4-Aminobutanoate + 2-Oxoglutarate <=> Succinate semialdehyde + L-Glutamate (R01648, EC 2.6.1.19). Catalysed by 4-aminobutyrate aminotransferase: TCARB_1860.
O-Acetyl-L-serine + Hydrogen sulfide <=> L-Cysteine. O-Acetyl-L-serine + Hydrogen sulfide <=> L-Cysteine + Acetate (R00897, EC 2.5.1.47, 2.5.1.65). Catalysed by cysteine synthase: TCARB_0795; cysteine synthase / O-phosphoserine sulfhydrylase / cystathionine beta-synthase: TCARB_1222.
Starch <=> D-Glucose 1-phosphate. Starch + Orthophosphate <=> Amylose + D-Glucose 1-phosphate (R02111, EC 2.4.1.1). Catalysed by glycogen phosphorylase: TCARB_1167; 4-alpha-glucanotransferase: TCARB_0187, TCARB_1465.
Ubiquinone + NADH + H+ => Ubiquinol + NAD+. Ubiquinone + NADH + H+ + 4 H+ <=> Ubiquinol + NAD+ + 4 H+ (R11945, EC 7.1.1.2). Catalysed by NADH-quinone oxidoreductase subunit A: TCARB_0389; NADH-quinone oxidoreductase subunit B: TCARB_0390; NADH-quinone oxidoreductase subunit C: TCARB_0391; NADH-quinone oxidoreductase subunit D: TCARB_0392; NADH-quinone oxidoreductase subunit H: TCARB_0384; NADH-quinone oxidoreductase subunit I: TCARB_0394; NADH-quinone oxidoreductase subunit J: TCARB_0395; NADH-quinone oxidoreductase subunit K: TCARB_0396; NADH-quinone oxidoreductase subunit L: TCARB_0387, TCARB_0398; NADH-quinone oxidoreductase subunit M: TCARB_0397; NADH-quinone oxidoreductase subunit N: TCARB_0399; NAD(P)H-quinone oxidoreductase subunit 4L: TCARB_0386.
D-Ribose 5-phosphate <=> 5-Phospho-alpha-D-ribose 1-diphosphate. ATP + D-Ribose 5-phosphate <=> AMP + 5-Phospho-alpha-D-ribose 1-diphosphate (R01049, EC 2.7.6.1). Catalysed by ribose-phosphate pyrophosphokinase: TCARB_1586, TCARB_1657.
(Glc)3 (GlcNAc)2 (Man)9 (PP-Dol)1 + Protein asparagine <=> Dolichyl diphosphate + (Glc)3 (GlcNAc)2 (Man)9 (Asn)1. Protein asparagine + G00008 <=> Dolichyl diphosphate + G00009 (R05976, EC 2.4.99.18). Catalysed by dolichyl-diphosphooligosaccharide---protein glycosyltransferase: TCARB_1936.
ADP + Orthophosphate <=> ATP + H2O. ATP + H2O <=> ADP + Orthophosphate (R00086, EC 3.6.1.15). Catalysed by nucleoside-triphosphatase: TCARB_0339.
3-Oxostearoyl-[acp] <=> (3R)-3-Hydroxyoctadecanoyl-[acyl-carrier protein]. 3-Oxostearoyl-[acp] + NADPH + H+ <=> (3R)-3-Hydroxyoctadecanoyl-[acyl-carrier protein] + NADP+ (R07763, EC 1.1.1.100). Catalysed by 3-oxoacyl-[acyl-carrier protein] reductase: TCARB_1058, TCARB_1217.
Retinol <=> Retinal. Retinol + NAD+ <=> Retinal + NADH + H+ (R02124, EC 1.1.1.1). Catalysed by alcohol dehydrogenase, propanol-preferring: TCARB_1030.
3-Oxopropanoate <=> beta-Alanine. beta-Alanine + 2-Oxoglutarate <=> 3-Oxopropanoate + L-Glutamate (R00908, EC 2.6.1.19). Catalysed by 4-aminobutyrate aminotransferase: TCARB_1860.
2-Oxoglutarate <=> L-Glutamate. 2 L-Glutamate + NADP+ <=> L-Glutamine + 2-Oxoglutarate + NADPH + H+ (R00114, EC 1.4.1.13). Catalysed by glutamate synthase (NADPH) small chain: TCARB_1074.
2-Oxoglutarate <=> L-Glutamate. L-Glutamate + NAD+ + H2O <=> 2-Oxoglutarate + Ammonia + NADH + H+ (R00243, EC 1.4.1.3). Catalysed by glutamate dehydrogenase (NAD(P)+): TCARB_0270.
2-Hydroxy-3-oxopropanoate <=> 2-Dehydro-3-deoxy-D-glucarate. 2-Hydroxy-3-oxopropanoate + Pyruvate <=> 2-Dehydro-3-deoxy-D-glucarate (R03277, EC 4.1.2.20). Catalysed by 2-dehydro-3-deoxyglucarate aldolase: TCARB_0460.
(4R)-4-Hydroxy-2-oxoglutarate <=> L-erythro-4-Hydroxyglutamate. L-erythro-4-Hydroxyglutamate + 2-Oxoglutarate <=> (4R)-4-Hydroxy-2-oxoglutarate + L-Glutamate (R05052, EC 2.6.1.1). Catalysed by aspartate aminotransferase: TCARB_1351, TCARB_1512.
Hydroxypyruvate <=> 2-Hydroxy-3-oxopropanoate (R01394, EC 5.3.1.22). Catalysed by hydroxypyruvate isomerase: TCARB_0210.
Ammonia <=> Carbamoyl phosphate. ATP + Ammonia + HCO3- <=> ADP + Carbamoyl phosphate + H2O (R00150, EC 2.7.2.2). Catalysed by carbamate kinase: TCARB_1443.
Acetate <=> Acetyl-CoA. ATP + Acetate + CoA <=> ADP + Acetyl-CoA + Orthophosphate (R00229, EC 6.2.1.13). Catalysed by acetate---CoA ligase (ADP-forming) subunit alpha: TCARB_1062, TCARB_1608; acetate---CoA ligase (ADP-forming) subunit beta: TCARB_1063, TCARB_1377; acetate---CoA ligase (ADP-forming): TCARB_1901.
Acetate <=> Acetyl adenylate. ATP + Acetate <=> Diphosphate + Acetyl adenylate (R00316, EC 6.2.1.1). Catalysed by acetyl-CoA synthetase: TCARB_0218, TCARB_0618.
Acetyl adenylate <=> Acetyl-CoA. Acetyl adenylate + CoA <=> AMP + Acetyl-CoA (R00236, EC 6.2.1.1). Catalysed by acetyl-CoA synthetase: TCARB_0218, TCARB_0618.
Acetyl phosphate <=> Acetate. Acetyl phosphate + H2O <=> Acetate + Orthophosphate (R00317, EC 3.6.1.7). Catalysed by acylphosphatase: TCARB_0102.
L-Cysteate <=> 3-Sulfopyruvate. L-Cysteate + 2-Oxoglutarate <=> 3-Sulfopyruvate + L-Glutamate (R02433, EC 2.6.1.1). Catalysed by aspartate aminotransferase: TCARB_1351, TCARB_1512.
3-Sulfinylpyruvate <=> 3-Sulfino-L-alanine. 3-Sulfino-L-alanine + 2-Oxoglutarate <=> 3-Sulfinylpyruvate + L-Glutamate (R02619, EC 2.6.1.1). Catalysed by aspartate aminotransferase: TCARB_1351, TCARB_1512.
Mercaptopyruvate <=> L-Cysteine. L-Cysteine + 2-Oxoglutarate <=> Mercaptopyruvate + Glutamate (R00896, EC 2.6.1.1). Catalysed by aspartate aminotransferase: TCARB_1351, TCARB_1512.
Phosphoenolpyruvate <=> Pyruvate. Nucleoside triphosphate + Pyruvate <=> NDP + Phosphoenolpyruvate (R02320, EC 2.7.1.40). Catalysed by pyruvate kinase: TCARB_1601.
Glyoxylate <=> Glycolate. Glycolate + NAD+ <=> Glyoxylate + NADH + H+ (R00717, EC 1.1.1.26). Catalysed by glyoxylate reductase: TCARB_0194.
5'-Methylthioadenosine <=> 5'-S-Methyl-5'-thioinosine. 5'-Methylthioadenosine + H2O <=> 5'-S-Methyl-5'-thioinosine + Ammonia (R09660, EC 3.5.4.31). Catalysed by 5-methylthioadenosine/S-adenosylhomocysteine deaminase: TCARB_0903, TCARB_1331.
(S)-3-Hydroxyisobutyrate <=> (S)-Methylmalonate semialdehyde. (S)-3-Hydroxyisobutyrate + NAD+ <=> (S)-Methylmalonate semialdehyde + NADH + H+ (R05066, EC 1.1.1.31). Catalysed by 3-hydroxyisobutyrate dehydrogenase: TCARB_1346.
Mandelonitrile <=> Prunasin. Prunasin + H2O <=> Mandelonitrile + D-Glucose (R02558, EC 3.2.1.21). Catalysed by beta-glucosidase: TCARB_1127.
Prunasin <=> Amygdalin. Prunasin + D-Glucose <=> Amygdalin + H2O (R02985, EC 3.2.1.21). Catalysed by beta-glucosidase: TCARB_1127.
Quercetin <=> Isoquercitrin. Isoquercitrin + H2O <=> Quercetin + beta-D-Glucose (R13065, EC 3.2.1.21). Catalysed by beta-glucosidase: TCARB_1127.
Itaconate <=> Itaconyl-CoA. ATP + Itaconate + CoA <=> ADP + Orthophosphate + Itaconyl-CoA (R02404, EC 6.2.1.5). Catalysed by succinyl-CoA synthetase alpha subunit: TCARB_1768; succinyl-CoA synthetase beta subunit: TCARB_1767.
6-Deoxy-5-ketofructose 1-phosphate <=> 2-Amino-3,7-dideoxy-D-threo-hept-6-ulosonic acid. L-Aspartate 4-semialdehyde + 6-Deoxy-5-ketofructose 1-phosphate <=> 2-Amino-3,7-dideoxy-D-threo-hept-6-ulosonic acid + Hydroxypyruvaldehyde phosphate (R08568, EC 2.2.1.10). Catalysed by fructose-bisphosphate aldolase / 2-amino-3,7-dideoxy-D-threo-hept-6-ulosonate synthase: TCARB_0208, TCARB_1172.
GDP <=> GTP. GTP + Pyruvate <=> GDP + Phosphoenolpyruvate (R00430, EC 2.7.1.40). Catalysed by pyruvate kinase: TCARB_1601.
GTP <=> 3',5'-Cyclic GMP. GTP <=> 3',5'-Cyclic GMP + Diphosphate (R00434, EC 4.6.1.1). Catalysed by adenylate cyclase, class 2: TCARB_1295.
Xanthosine 5'-phosphate <=> Xanthosine. Xanthosine 5'-phosphate + H2O <=> Xanthosine + Orthophosphate (R02719, EC 3.1.3.5). Catalysed by 5'/3'-nucleotidase: TCARB_0338, TCARB_1411.
dGTP <=> dGMP. dGTP + H2O <=> dGMP + Diphosphate (R01855, EC 3.6.1.-). Catalysed by XTP/dITP diphosphohydrolase: TCARB_0290.
Deoxyguanosine <=> dGMP. dGMP + H2O <=> Deoxyguanosine + Orthophosphate (R01968, EC 3.1.3.5). Catalysed by 5'/3'-nucleotidase: TCARB_0338, TCARB_1411.
GTP <=> dGTP. GTP + Formate <=> dGTP + CO2 + H2O (R11633, EC 1.1.98.6). Catalysed by ribonucleoside-triphosphate reductase (formate): TCARB_1607.
Folinic acid <=> 5,10-Methenyltetrahydrofolate. ATP + Folinic acid + H+ <=> ADP + Orthophosphate + 5,10-Methenyltetrahydrofolate (R02301, EC 6.3.3.2). Catalysed by 5-formyltetrahydrofolate cyclo-ligase: TCARB_0342, TCARB_1369.
Adenylyl sulfate <=> P1,P4-Bis(5'-adenosyl)tetraphosphate. Adenylyl sulfate + ATP <=> Sulfate + P1,P4-Bis(5'-adenosyl)tetraphosphate (R01618, EC 2.7.7.53). Catalysed by ATP adenylyltransferase: TCARB_1878.
AMP <=> Adenine. AMP + Diphosphate <=> Adenine + 5-Phospho-alpha-D-ribose 1-diphosphate (R00190, EC 2.4.2.7). Catalysed by adenine phosphoribosyltransferase: TCARB_0418.
P1,P4-Bis(5'-adenosyl)tetraphosphate <=> ADP. ADP + ATP <=> Orthophosphate + P1,P4-Bis(5'-adenosyl)tetraphosphate (R00126, EC 2.7.7.53). Catalysed by ATP adenylyltransferase: TCARB_1878.
ATP <=> 3',5'-Cyclic AMP. ATP <=> 3',5'-Cyclic AMP + Diphosphate (R00089, EC 4.6.1.1). Catalysed by adenylate cyclase, class 2: TCARB_1295.
dATP <=> dADP. dATP + Pyruvate <=> dADP + Phosphoenolpyruvate (R01138, EC 2.7.1.40). Catalysed by pyruvate kinase: TCARB_1601.
dADP <=> dAMP. ATP + dAMP <=> ADP + dADP (R01547, EC 2.7.4.3). Catalysed by adenylate kinase: TCARB_1268, TCARB_1437, TCARB_1787; adenylate kinase: TCARB_1760.
dAMP <=> Deoxyadenosine. dAMP + H2O <=> Deoxyadenosine + Orthophosphate (R02088, EC 3.1.3.5). Catalysed by 5'/3'-nucleotidase: TCARB_0338, TCARB_1411.
ATP <=> dATP. ATP + Formate <=> dATP + CO2 + H2O (R11634, EC 1.1.98.6). Catalysed by ribonucleoside-triphosphate reductase (formate): TCARB_1607.
Hydrogen sulfide <=> Sulfur. Hydrogen sulfide + NAD+ <=> Sulfur + NADH + H+ (R10419, EC 1.8.1.18). Catalysed by CoA-dependent NAD(P)H sulfur oxidoreductase: TCARB_1412.
Hydrogen sulfide <=> Sulfur. Hydrogen sulfide + NADP+ <=> Sulfur + NADPH + H+ (R10438, EC 1.8.1.18). Catalysed by CoA-dependent NAD(P)H sulfur oxidoreductase: TCARB_1412.
1-(5'-Phosphoribosyl)-5-amino-4-imidazolecarboxamide <=> 5-Amino-4-imidazolecarboxyamide. 1-(5'-Phosphoribosyl)-5-amino-4-imidazolecarboxamide + Diphosphate <=> 5-Amino-4-imidazolecarboxyamide + 5-Phospho-alpha-D-ribose 1-diphosphate (R04378, EC 2.4.2.7). Catalysed by adenine phosphoribosyltransferase: TCARB_0418.
3-Methyl-2-oxobutanoic acid <=> L-Valine. L-Valine + Pyruvate <=> 3-Methyl-2-oxobutanoic acid + L-Alanine (R01215, EC 2.6.1.66). Catalysed by alanine-synthesizing transaminase: TCARB_1284.
2-Oxobutanoate <=> Propanoyl-CoA. 2 Oxidized ferredoxin + 2-Oxobutanoate + CoA <=> 2 Reduced ferredoxin + Propanoyl-CoA + CO2 + 2 H+ (R01199, EC 1.2.7.1). Catalysed by pyruvate ferredoxin oxidoreductase alpha subunit: TCARB_1710, TCARB_1863; pyruvate ferredoxin oxidoreductase beta subunit: TCARB_1711, TCARB_1864; pyruvate ferredoxin oxidoreductase delta subunit: TCARB_1709, TCARB_1862; pyruvate ferredoxin oxidoreductase gamma subunit: TCARB_1708, TCARB_1861.
D-Fructose 1-phosphate <=> Glycerone phosphate. D-Fructose 1-phosphate <=> Glycerone phosphate + D-Glyceraldehyde (R02568, EC 4.1.2.13). Catalysed by fructose-bisphosphate aldolase, class I: TCARB_0585; fructose-bisphosphate aldolase / 2-amino-3,7-dideoxy-D-threo-hept-6-ulosonate synthase: TCARB_0208, TCARB_1172.
D-Mannose <=> D-Mannose 6-phosphate. Protein N(pi)-phospho-L-histidine + D-Mannose <=> Protein histidine + D-Mannose 6-phosphate (R02630, EC 2.7.1.191). Catalysed by mannose PTS system EIIA component: TCARB_0411; mannose PTS system EIID component: TCARB_0413.
beta-D-Glucose <=> beta-D-Glucose 6-phosphate. ATP + beta-D-Glucose <=> ADP + beta-D-Glucose 6-phosphate (R01600, EC 2.7.1.2). Catalysed by glucokinase: TCARB_0273.
CMP <=> Cytidine. CMP + H2O <=> Cytidine + Orthophosphate (R00511, EC 3.1.3.5). Catalysed by 5'/3'-nucleotidase: TCARB_0338, TCARB_1411.
CDP <=> CMP. ATP + CMP <=> ADP + CDP (R00512, EC 2.7.4.25). Catalysed by CMP/dCMP kinase: TCARB_1923.
dCTP <=> dUTP. dCTP + H2O <=> dUTP + Ammonia (R02325, EC 3.5.4.13). Catalysed by dCTP deaminase: TCARB_1408.
dUDP <=> dUMP. ATP + dUMP <=> ADP + dUDP (R02098, EC 2.7.4.9). Catalysed by dTMP kinase: TCARB_0363.
dUTP <=> UTP. UTP + Formate <=> dUTP + CO2 + H2O (R11635, EC 1.1.98.6). Catalysed by ribonucleoside-triphosphate reductase (formate): TCARB_1607.
CTP <=> dCTP. CTP + Formate <=> dCTP + CO2 + H2O (R11636, EC 1.1.98.6). Catalysed by ribonucleoside-triphosphate reductase (formate): TCARB_1607.
L-Serine <=> L-Cysteine. L-Serine + Hydrogen sulfide <=> L-Cysteine + H2O (R00891, EC 4.2.1.22). Catalysed by cysteine synthase / O-phosphoserine sulfhydrylase / cystathionine beta-synthase: TCARB_1222.
Heme <=> Heme O. Heme + H2O + trans,trans-Farnesyl diphosphate <=> Heme O + Diphosphate (R07411, EC 2.5.1.141). Catalysed by heme o synthase: TCARB_0123.
Hydroxyproline <=> L-1-Pyrroline-3-hydroxy-5-carboxylate. Hydroxyproline + NAD+ <=> L-1-Pyrroline-3-hydroxy-5-carboxylate + NADH + H+ (R03291, EC 1.5.1.2). Catalysed by pyrroline-5-carboxylate reductase: TCARB_1251.
Hydroxyproline <=> L-1-Pyrroline-3-hydroxy-5-carboxylate. Hydroxyproline + NADP+ <=> L-1-Pyrroline-3-hydroxy-5-carboxylate + NADPH + H+ (R03293, EC 1.5.1.2). Catalysed by pyrroline-5-carboxylate reductase: TCARB_1251.
alpha-D-Ribose 1-phosphate <=> D-Ribose 5-phosphate (R01057, EC 5.4.2.7). Catalysed by phosphopentomutase: TCARB_0989.
UMP <=> Uridine. UMP + H2O <=> Uridine + Orthophosphate (R00963, EC 3.1.3.5). Catalysed by 5'/3'-nucleotidase: TCARB_0338, TCARB_1411.
UMP <=> Uracil. UMP + Diphosphate <=> Uracil + 5-Phospho-alpha-D-ribose 1-diphosphate (R00966, EC 2.4.2.9). Catalysed by uracil phosphoribosyltransferase: TCARB_0809.
Riboflavin <=> FMN. CTP + Riboflavin <=> CDP + FMN (R08574, EC 2.7.1.161). Catalysed by riboflavin kinase, archaea type: TCARB_1366.
Thiamin diphosphate <=> Thiamin monophosphate. Thiamin diphosphate + H2O <=> Thiamin monophosphate + Orthophosphate (R00615, EC 3.6.1.15). Catalysed by nucleoside-triphosphatase: TCARB_0339.
Thiamin diphosphate <=> Thiamin triphosphate. Thiamin diphosphate + ADP <=> Thiamin triphosphate + AMP (R11319, EC 2.7.4.3). Catalysed by adenylate kinase: TCARB_1268, TCARB_1437, TCARB_1787.
Inositol 1-phosphate <=> myo-Inositol. Inositol 1-phosphate + H2O <=> myo-Inositol + Orthophosphate (R01185, EC 3.1.3.25). Catalysed by myo-inositol-1(or 4)-monophosphatase: TCARB_1455.
D-Tagaturonate <=> D-Fructuronate (R11624, EC 5.1.2.7). Catalysed by tagaturonate epimerase: TCARB_0828.
2-Polyprenyl-6-methoxy-1,4-benzoquinone <=> 2-Polyprenyl-3-methyl-6-methoxy-1,4-benzoquinone. 2-Polyprenyl-6-methoxy-1,4-benzoquinone + S-Adenosyl-L-methionine <=> 2-Polyprenyl-3-methyl-6-methoxy-1,4-benzoquinone + S-Adenosyl-L-homocysteine (R08774). Catalysed by demethylmenaquinone methyltransferase / 2-methoxy-6-polyprenyl-1,4-benzoquinol methylase: TCARB_1384.
Links Ubiquinol and Ubiquinone. 2 Ubiquinol + Oxygen + 4 H+ <=> 2 Ubiquinone + 2 H2O + 4 H+ (R11325, EC 7.1.1.7). Catalysed by cytochrome bd ubiquinol oxidase subunit I: TCARB_0826, TCARB_0827.
Cellobiose <=> D-Glucose. Cellobiose + H2O <=> 2 D-Glucose (R00306, EC 3.2.1.21). Catalysed by beta-glucosidase: TCARB_1127.
Cellodextrin <=> Cellobiose. Cellodextrin + (n-2) H2O <=> (n-2) D-Glucose + Cellobiose (R02887, EC 3.2.1.21). Catalysed by beta-glucosidase: TCARB_1127.
beta-D-Glucoside <=> D-Glucose. beta-D-Glucoside + H2O <=> D-Glucose + ROH (R03527, EC 3.2.1.21). Catalysed by beta-glucosidase: TCARB_1127.
5-Dehydro-4-deoxy-D-glucarate <=> 2-Hydroxy-3-oxopropanoate. 5-Dehydro-4-deoxy-D-glucarate <=> Pyruvate + 2-Hydroxy-3-oxopropanoate (R02754, EC 4.1.2.20). Catalysed by 2-dehydro-3-deoxyglucarate aldolase: TCARB_0460.
Nicotinate D-ribonucleotide <=> Nicotinate. Nicotinate D-ribonucleotide + Diphosphate + ADP + Orthophosphate <=> Nicotinate + 5-Phospho-alpha-D-ribose 1-diphosphate + ATP + H2O + H+ (R01724, EC 6.3.4.21). Catalysed by nicotinate phosphoribosyltransferase: TCARB_0264.
Nicotinate D-ribonucleotide <=> Nicotinate D-ribonucleoside. Nicotinate D-ribonucleotide + H2O <=> Nicotinate D-ribonucleoside + Orthophosphate (R03346, EC 3.1.3.5). Catalysed by 5'/3'-nucleotidase: TCARB_0338, TCARB_1411.
NAD+ <=> NADP+. ATP + NAD+ <=> ADP + NADP+ (R00104, EC 2.7.1.23). Catalysed by NAD+ kinase: TCARB_1774.
dGDP <=> dGTP. dGTP + Pyruvate <=> dGDP + Phosphoenolpyruvate (R01858, EC 2.7.1.40). Catalysed by pyruvate kinase: TCARB_1601.
dCDP <=> dCMP. ATP + dCMP <=> ADP + dCDP (R01665, EC 2.7.4.25). Catalysed by CMP/dCMP kinase: TCARB_1923.
Indole <=> L-Tryptophan. L-Serine + Indole <=> L-Tryptophan + H2O (R00674, EC 4.2.1.20). Catalysed by tryptophan synthase beta chain: TCARB_0220.
D-Gluconic acid <=> 6-Phospho-D-gluconate. ATP + D-Gluconic acid <=> ADP + 6-Phospho-D-gluconate (R01737, EC 2.7.1.12). Catalysed by gluconokinase: TCARB_0462, TCARB_0468.
O-Phospho-L-serine <=> L-Cysteine. O-Phospho-L-serine + Hydrogen sulfide <=> L-Cysteine + Orthophosphate (R07274, EC 2.5.1.47, 2.5.1.65). Catalysed by cysteine synthase: TCARB_0795; cysteine synthase / O-phosphoserine sulfhydrylase / cystathionine beta-synthase: TCARB_1222.
O-Phospho-L-serine <=> L-Serine. ADP + L-Serine <=> AMP + O-Phospho-L-serine (R12342, EC 2.7.1.226). Catalysed by L-serine kinase (ADP): TCARB_0094.
Thymidine <=> dTMP. ATP + Thymidine <=> ADP + dTMP (R01567, EC 2.7.1.21). Catalysed by thymidine kinase: TCARB_0993.
Thymidine <=> dTMP. dTMP + H2O <=> Thymidine + Orthophosphate (R01569, EC 3.1.3.5). Catalysed by 5'/3'-nucleotidase: TCARB_0338, TCARB_1411.
Biotin <=> Biotinyl-5'-AMP. ATP + Biotin <=> Diphosphate + Biotinyl-5'-AMP (R01074, EC 6.3.4.15). Catalysed by BirA family transcriptional regulator, biotin operon repressor / biotin---[acetyl-CoA-carboxylase] ligase: TCARB_1089.
Biotinyl-5'-AMP <=> Holo-[carboxylase]. Biotinyl-5'-AMP + Apo-[carboxylase] <=> AMP + Holo-[carboxylase] (R05145, EC 6.3.4.15). Catalysed by BirA family transcriptional regulator, biotin operon repressor / biotin---[acetyl-CoA-carboxylase] ligase: TCARB_1089.
ADP-glucose <=> alpha-Maltose 1-phosphate. ADP-glucose + D-Glucose 1-phosphate <=> ADP + alpha-Maltose 1-phosphate (R11530, EC 2.4.1.342). Catalysed by alpha-maltose-1-phosphate synthase: TCARB_0721.
Starch <=> Dextrin. Starch <=> Dextrin + Maltose (R02112, EC 3.2.1.1). Catalysed by alpha-amylase: TCARB_1403.
Maltodextrin <=> Maltose. Maltodextrin + H2O <=> Maltose (R11262, EC 3.2.1.1). Catalysed by alpha-amylase: TCARB_1403.
Maltose <=> D-Glucose. Amylose + n D-Glucose <=> n Maltose (R05196, EC 2.4.1.25). Catalysed by 4-alpha-glucanotransferase: TCARB_0187, TCARB_1465.
Maltose <=> alpha-Maltose 1-phosphate. ATP + Maltose <=> ADP + alpha-Maltose 1-phosphate (R09945, EC 2.7.1.175). Catalysed by maltokinase: TCARB_0183.
S-Adenosyl-L-homocysteine <=> S-Inosyl-L-homocysteine. S-Adenosyl-L-homocysteine + H2O <=> S-Inosyl-L-homocysteine + Ammonia (R00193, EC 3.5.4.28). Catalysed by 5-methylthioadenosine/S-adenosylhomocysteine deaminase: TCARB_0903, TCARB_1331.
Naringenin <=> Naringenin 7-O-beta-D-glucoside. Naringenin 7-O-beta-D-glucoside + H2O <=> Naringenin + beta-D-Glucose (R13081, EC 3.2.1.21). Catalysed by beta-glucosidase: TCARB_1127.
(S)-4-Hydroxymandelonitrile <=> Dhurrin. Dhurrin + H2O <=> (S)-4-Hydroxymandelonitrile + beta-D-Glucose (R10035, EC 3.2.1.21). Catalysed by beta-glucosidase: TCARB_1127.
Molybdoenzyme molybdenum cofactor <=> Guanylyl molybdenum cofactor. Molybdoenzyme molybdenum cofactor + GTP <=> Guanylyl molybdenum cofactor + Diphosphate (R11581, EC 2.7.7.77). Catalysed by molybdenum cofactor guanylyltransferase: TCARB_1448.
5-Oxoproline <=> L-Glutamate. ATP + 5-Oxoproline + 2 H2O <=> ADP + Orthophosphate + L-Glutamate (R00251, EC 3.5.2.9). Catalysed by 5-oxoprolinase (ATP-hydrolysing) subunit C: TCARB_1427.
Propanoate <=> Propanoyl-CoA. ATP + Propanoate + CoA <=> ADP + Orthophosphate + Propanoyl-CoA (R00920, EC 6.2.1.13). Catalysed by acetate---CoA ligase (ADP-forming) subunit alpha: TCARB_1062, TCARB_1608; acetate---CoA ligase (ADP-forming) subunit beta: TCARB_1063, TCARB_1377; acetate---CoA ligase (ADP-forming): TCARB_1901.
Propanoate <=> Propanoyl-CoA. ATP + Propanoate + CoA <=> AMP + Diphosphate + Propanoyl-CoA (R00925, EC 6.2.1.1). Catalysed by acetyl-CoA synthetase: TCARB_0218, TCARB_0618.
myo-Inositol 4-phosphate <=> myo-Inositol. myo-Inositol 4-phosphate + H2O <=> myo-Inositol + Orthophosphate (R01186, EC 3.1.3.25). Catalysed by myo-inositol-1(or 4)-monophosphatase: TCARB_1455.
3,4-Dihydroxymandelaldehyde <=> 3,4-Dihydroxyphenylethyleneglycol. 3,4-Dihydroxyphenylethyleneglycol + NAD+ <=> 3,4-Dihydroxymandelaldehyde + NADH + H+ (R04880, EC 1.1.1.1). Catalysed by alcohol dehydrogenase, propanol-preferring: TCARB_1030.
Creatinine <=> Creatine. Creatinine + H2O <=> Creatine (R01884, EC 3.5.2.10). Catalysed by creatinine amidohydrolase: TCARB_1200.
3'-Phosphoadenylyl sulfate <=> Adenylyl sulfate. 3'-Phosphoadenylyl sulfate + H2O <=> Adenylyl sulfate + Orthophosphate (R00508, EC 3.1.3.7). Catalysed by bifunctional oligoribonuclease and PAP phosphatase NrnA: TCARB_0310.
Lactose <=> alpha-D-Glucose + D-Galactose. Lactose + H2O <=> alpha-D-Glucose + D-Galactose (R01678, EC 3.2.1.23). Catalysed by beta-galactosidase: TCARB_0424, TCARB_1150.
sn-Glycerol 3-phosphate <=> Glycerol. ATP + Glycerol <=> ADP + sn-Glycerol 3-phosphate (R00847, EC 2.7.1.30). Catalysed by glycerol kinase: TCARB_0441.
sn-Glycerol 3-phosphate <=> Glycerone phosphate. sn-Glycerol 3-phosphate + FAD <=> Glycerone phosphate + FADH2 (R00848, EC 1.1.5.3). Catalysed by glycerol-3-phosphate dehydrogenase: TCARB_0440, TCARB_0562.
Acylglycerone phosphate <=> O-Alkylglycerone phosphate. Acylglycerone phosphate + Long-chain alcohol <=> O-Alkylglycerone phosphate + Long-chain acid anion (R04311, EC 2.5.1.26). Catalysed by alkyldihydroxyacetonephosphate synthase: TCARB_0560.
N-Acetyl-D-glucosamine 6-phosphate <=> D-Glucosamine 6-phosphate. N-Acetyl-D-glucosamine 6-phosphate + H2O <=> D-Glucosamine 6-phosphate + Acetate (R02059, EC 3.5.1.25). Catalysed by N-acetylglucosamine-6-phosphate deacetylase: TCARB_0406.
D-Glucose 6-phosphate <=> D-Glucose. ATP + D-Glucose <=> ADP + D-Glucose 6-phosphate (R00299, EC 2.7.1.2). Catalysed by glucokinase: TCARB_0273.
D-Glucose 6-phosphate <=> D-Fructose 6-phosphate (R00771, EC 5.3.1.9). Catalysed by glucose/mannose-6-phosphate isomerase: TCARB_1954.
D-Glucose 6-phosphate <=> 1D-myo-Inositol 3-phosphate (R07324, EC 5.5.1.4). Catalysed by myo-inositol-1-phosphate synthase: TCARB_1144.
Lactosylceramide <=> Glucosylceramide. Lactosylceramide + H2O <=> Glucosylceramide + D-Galactose (R03355, EC 3.2.1.23). Catalysed by beta-galactosidase: TCARB_0424, TCARB_1150.
Cys-Gly <=> Glycine + L-Cysteine. Cys-Gly + H2O <=> L-Cysteine + Glycine (R00899, EC 3.4.11.2). Catalysed by aminopeptidase N: TCARB_0540.
R-S-Cysteinylglycine <=> S-Substituted L-cysteine. R-S-Cysteinylglycine + H2O <=> S-Substituted L-cysteine + Glycine (R04951, EC 3.4.11.2). Catalysed by aminopeptidase N: TCARB_0540.
L-Fuculose 1-phosphate <=> Glycerone phosphate. L-Fuculose 1-phosphate <=> Glycerone phosphate + (S)-Lactaldehyde (R02262, EC 4.1.2.17). Catalysed by L-fuculose-phosphate aldolase: TCARB_1095.
(R,R)-Tartaric acid <=> Oxaloacetate. (R,R)-Tartaric acid <=> Oxaloacetate + H2O (R00339, EC 4.2.1.32). Catalysed by L(+)-tartrate dehydratase alpha subunit: TCARB_0964; L(+)-tartrate dehydratase beta subunit: TCARB_0963.
L-Asparagine <=> L-Aspartate. L-Asparagine + H2O <=> L-Aspartate + Ammonia (R00485, EC 3.5.1.1). Catalysed by L-asparaginase / beta-aspartyl-peptidase: TCARB_0212.
ITP <=> IMP. ITP + H2O <=> IMP + Diphosphate (R00720, EC 3.6.1.66). Catalysed by XTP/dITP diphosphohydrolase: TCARB_0290.
Ethanol <=> Acetaldehyde. Ethanol + NAD+ <=> Acetaldehyde + NADH + H+ (R00754, EC 1.1.1.1). Catalysed by alcohol dehydrogenase, propanol-preferring: TCARB_1030.
D-Sorbitol <=> D-Fructose. D-Sorbitol + NAD+ <=> D-Fructose + NADH + H+ (R00875, EC 1.1.1.14). Catalysed by L-iditol 2-dehydrogenase: TCARB_1173.
ADP-ribose <=> D-Ribose 5-phosphate. ADP-ribose + H2O <=> AMP + D-Ribose 5-phosphate (R01054, EC 3.6.1.13, 3.6.1.-). Catalysed by ADP-ribose diphosphatase: TCARB_1131.
Deoxycytidine <=> dCMP. dCMP + H2O <=> Deoxycytidine + Orthophosphate (R01664, EC 3.1.3.5). Catalysed by 5'/3'-nucleotidase: TCARB_0338, TCARB_1411.
Nicotinamide-beta-riboside <=> Nicotinamide D-ribonucleotide. Nicotinamide D-ribonucleotide + H2O <=> Nicotinamide-beta-riboside + Orthophosphate (R02323, EC 3.1.3.5). Catalysed by 5'/3'-nucleotidase: TCARB_0338, TCARB_1411.
Nicotinamide D-ribonucleotide <=> NAD+. ATP + Nicotinamide D-ribonucleotide <=> Diphosphate + NAD+ (R00137, EC 2.7.7.1). Catalysed by nicotinamide-nucleotide adenylyltransferase: TCARB_1713.
Deoxyuridine <=> dUMP. ATP + Deoxyuridine <=> ADP + dUMP (R02099, EC 2.7.1.21). Catalysed by thymidine kinase: TCARB_0993.
Deoxyuridine <=> dUMP. dUMP + H2O <=> Deoxyuridine + Orthophosphate (R02102, EC 3.1.3.5). Catalysed by 5'/3'-nucleotidase: TCARB_0338, TCARB_1411.
Deoxyuridine <=> Uracil. Deoxyuridine + Orthophosphate <=> Uracil + 2-Deoxy-D-ribose 1-phosphate (R02484, EC 2.4.2.3). Catalysed by uridine phosphorylase: TCARB_0904, TCARB_0999.
beta-D-Fructose 6-phosphate <=> alpha-D-Glucose 6-phosphate. alpha-D-Glucose 6-phosphate <=> beta-D-Fructose 6-phosphate (R02740, EC 5.3.1.9). Catalysed by glucose/mannose-6-phosphate isomerase: TCARB_1954.
2-Deoxy-D-ribose 1-phosphate <=> 2-Deoxy-D-ribose 5-phosphate (R02749, EC 5.4.2.7). Catalysed by phosphopentomutase: TCARB_0989.
2-Deoxy-D-ribose 5-phosphate <=> D-Glyceraldehyde 3-phosphate. 2-Deoxy-D-ribose 5-phosphate <=> D-Glyceraldehyde 3-phosphate + Acetaldehyde (R01066, EC 4.1.2.4). Catalysed by deoxyribose-phosphate aldolase: TCARB_0132.
3-Oxoacyl-[acyl-carrier protein] <=> (3R)-3-Hydroxyacyl-[acyl-carrier protein]. (3R)-3-Hydroxyacyl-[acyl-carrier protein] + NADP+ <=> 3-Oxoacyl-[acyl-carrier protein] + NADPH + H+ (R02767, EC 1.1.1.100). Catalysed by 3-oxoacyl-[acyl-carrier protein] reductase: TCARB_1058, TCARB_1217.
XTP <=> Xanthosine 5'-phosphate. XTP + H2O <=> Xanthosine 5'-phosphate + Diphosphate (R02720, EC 3.6.1.66). Catalysed by XTP/dITP diphosphohydrolase: TCARB_0290.
3'-AMP <=> Adenosine. 3'-AMP + H2O <=> Adenosine + Orthophosphate (R01562, EC 3.1.3.6). Catalysed by 5'/3'-nucleotidase: TCARB_0338, TCARB_1411.
3'-UMP <=> Uridine. 3'-UMP + H2O <=> Uridine + Orthophosphate (R01877, EC 3.1.3.6). Catalysed by 5'/3'-nucleotidase: TCARB_0338, TCARB_1411.
Carbamate <=> Carbamoyl phosphate. ATP + Carbamate <=> ADP + Carbamoyl phosphate (R01395, EC 2.7.2.2). Catalysed by carbamate kinase: TCARB_1443.
D-Allose 6-phosphate <=> D-Allulose 6-phosphate (R09030, EC 5.3.1.6). Catalysed by ribose 5-phosphate isomerase B: TCARB_0988.
L-Selenocysteine <=> L-Alanine + Hydrogen selenide. L-Selenocysteine + Reduced acceptor <=> Hydrogen selenide + L-Alanine + Acceptor (R03599, EC 4.4.1.16). Catalysed by cysteine desulfurase / selenocysteine lyase: TCARB_0332.
Glutaminyl-tRNA <=> L-Glutamyl-tRNA(Gln). Glutaminyl-tRNA + L-Glutamate + Orthophosphate + ADP <=> L-Glutamyl-tRNA(Gln) + L-Glutamine + ATP + H2O (R03905, EC 6.3.5.7). Catalysed by glutamyl-tRNA(Gln) amidotransferase subunit E: TCARB_1632; glutamyl-tRNA(Gln) amidotransferase subunit D: TCARB_1633.
3'-CMP <=> Cytidine. 3'-CMP + H2O <=> Cytidine + Orthophosphate (R02370, EC 3.1.3.6). Catalysed by 5'/3'-nucleotidase: TCARB_0338, TCARB_1411.
Selenohomocysteine <=> L-Selenomethionine. Selenohomocysteine + 5-Methyltetrahydropteroyltri-L-glutamate <=> L-Selenomethionine + Tetrahydropteroyltri-L-glutamate (R09365, EC 2.1.1.14). Catalysed by 5-methyltetrahydropteroyltriglutamate--homocysteine methyltransferase: TCARB_1215.
L-Selenomethionine <=> Selenomethionyl-tRNA(Met). ATP + L-Selenomethionine + tRNA(Met) <=> AMP + Diphosphate + Selenomethionyl-tRNA(Met) (R04773, EC 6.1.1.10). Catalysed by methionyl-tRNA synthetase: TCARB_1912.
Guanosine 3'-phosphate <=> Guanosine. Guanosine 3'-phosphate + H2O <=> Guanosine + Orthophosphate (R02148, EC 3.1.3.6). Catalysed by 5'/3'-nucleotidase: TCARB_0338, TCARB_1411.
trans-3-Chloroallyl aldehyde <=> trans-3-Chloro-2-propene-1-ol. trans-3-Chloro-2-propene-1-ol + NAD+ <=> trans-3-Chloroallyl aldehyde + NADH + H+ (R05233, EC 1.1.1.1). Catalysed by alcohol dehydrogenase, propanol-preferring: TCARB_1030.
cis-3-Chloroallyl aldehyde <=> cis-3-Chloro-2-propene-1-ol. cis-3-Chloro-2-propene-1-ol + NAD+ <=> cis-3-Chloroallyl aldehyde + NADH + H+ (R05234, EC 1.1.1.1). Catalysed by alcohol dehydrogenase, propanol-preferring: TCARB_1030.
Linamarin <=> Acetone cyanohydrin. Linamarin + H2O <=> Acetone cyanohydrin + beta-D-Glucose (R10040, EC 3.2.1.21). Catalysed by beta-glucosidase: TCARB_1127.
Propan-2-ol <=> Acetone. Acetone + NADPH + H+ <=> Propan-2-ol + NADP+ (R01550, EC 1.1.1.80). Catalysed by isopropanol dehydrogenase (NADP+): TCARB_1157.
Daidzin <=> Daidzein. Daidzin + H2O <=> Daidzein + beta-D-Glucose (R13051, EC 3.2.1.21). Catalysed by beta-glucosidase: TCARB_1127.

Other genes on the map:
TCARB_1189: Plasma membrane ATPase [K01535; EC 7.1.2.1]
TCARB_0174: V-type H+-transporting ATPase subunit E [K02107]
TCARB_1614: V-type ATP synthase subunit A [K02117; EC 7.1.2.2, 7.2.2.1]
TCARB_1613: V-type ATP synthase subunit B [K02118]
TCARB_1612: V-type ATP synthase subunit D [K02120]
TCARB_0175: V-type ATP synthase subunit E [K02121]
TCARB_1609: V-type ATP synthase subunit I [K02123]
TCARB_1610: V-type ATPase, C subunit [K02124]

Modules complete in this genome:
C10-C20 isoprenoid biosynthesis, bacteria (M00364)
C10-C20 isoprenoid biosynthesis, archaea (M00365)
Methionine degradation (M00035)
Polyamine biosynthesis, arginine => agmatine => putrescine => spermidine (M00133)
Glycolysis, core module involving three-carbon compounds (M00002)
PRPP biosynthesis, ribose-5P => PRPP (M00005)
UDP-Glc biosynthesis, Glc => UDP-Glc (M00549)
UDP-Gal biosynthesis, Gal => UDP-Gal (M00554)
Pentose phosphate pathway, archaea, fructose-6P => ribose-5P (M00580)
Pyruvate oxidation, pyruvate => acetyl-CoA (M00307)
dTDP-L-Rha biosynthesis, Glc-1P => dTDP-L-Rha (M00793)
Pentose bisphosphate pathway (nucleoside degradation), archaea, nucleoside/NMP => 3-PGA/glycerone phosphate (M00968)
UDP-ManNAcA biosynthesis, UDP-GlcNAc => UDP-ManNAcA (M01014)
GDP-Man biosynthesis, Fru-6P => GDP-Man (M01000)
Sulfur reduction, sulfur => sulfide (M00986)

Related pathways:
Glycolysis / Gluconeogenesis; Citrate cycle (TCA cycle); Pentose phosphate pathway; Pentose and glucuronate interconversions; Fructose and mannose metabolism; Galactose metabolism; Ascorbate and aldarate metabolism; Fatty acid biosynthesis; Fatty acid degradation; Ubiquinone and other terpenoid-quinone biosynthesis; Oxidative phosphorylation; Arginine biosynthesis; Purine metabolism; Pyrimidine metabolism; Alanine, aspartate and glutamate metabolism; Glycine, serine and threonine metabolism; Cysteine and methionine metabolism; Valine, leucine and isoleucine degradation; Valine, leucine and isoleucine biosynthesis; Lysine biosynthesis; Arginine and proline metabolism; Tyrosine metabolism; Phenylalanine, tyrosine and tryptophan biosynthesis; Selenocompound metabolism; Cyanoamino acid metabolism; Glutathione metabolism; Starch and sucrose metabolism; Other glycan degradation; Amino sugar and nucleotide sugar metabolism; Streptomycin biosynthesis; Polyketide sugar unit biosynthesis; Acarbose and validamycin biosynthesis; Exopolysaccharide biosynthesis; Glycerolipid metabolism; Inositol phosphate metabolism; Glycerophospholipid metabolism; Pyruvate metabolism; Chloroalkane and chloroalkene degradation; Naphthalene degradation; Glyoxylate and dicarboxylate metabolism; Nitrotoluene degradation; Propanoate metabolism; Butanoate metabolism; Methane metabolism; Carbon fixation by Calvin cycle; Other carbon fixation pathways; Thiamine metabolism; Riboflavin metabolism; Nicotinate and nicotinamide metabolism; Pantothenate and CoA biosynthesis; Biotin metabolism; Folate biosynthesis; Porphyrin metabolism; Terpenoid backbone biosynthesis; Nitrogen metabolism; Sulfur metabolism; Degradation of flavonoids; Biosynthesis of various plant secondary metabolites
